Folate metabolism in Staphylococcus aureus M0055
Subsystem of AGORA2 Staphylococcus aureus M0055, a genome-scale metabolic model of Staphylococcus aureus M0055, version 2.01. It holds 24 reactions and 20 genes.

reaction | equation | compartment | EC | gene rule | PMID
4-amino-4-deoxychorismate synthase | chorismate + L-glutamine => 4-amino-4-deoxychorismate + L-glutamate | cytosol | 2.6.1.85 | 1158508.3.624_21.peg or 1158508.3.625_22.peg | -
4-aminobenzoate synthase | 4-amino-4-deoxychorismate => 4-Aminobenzoate + H+ + Pyruvate | cytosol | 4.1.3.38 | 1158508.3.626.peg | -
dihydropteroate synthase | 2-Amino-4-hydroxy-6-hydroxymethyl-7,8-dihydropteridine + 4-Aminobenzoate => Dihydropteroate + H2O | cytosol | 2.5.1.15 | UEW_RS05365 | -
dihydrofolate synthase | ATP + Dihydropteroate + L-glutamate => ADP + 7,8-Dihydrofolate + H+ + phosphate | cytosol | 6.3.2.12 | 1158508.3.1580_11_19.peg | -
dihydrofolate reductase | 7,8-Dihydrofolate + NADP+ <=> Folate + NADPH | cytosol | 1.5.1.3 | UEW_RS10040 or UEW_RS17805 | -
Dihydrofolate Reductase | 7,8-Dihydrofolate + H+ + NADPH <=> NADP+ + 5,6,7,8-Tetrahydrofolate | cytosol | 1.5.1.3 | 1158508.3.1290_12.peg or 1158508.3.2699_12.peg | -
TetrahydrofolateL-glutamate gamma-ligase (ADP-forming) | ATP + L-glutamate + 5,6,7,8-Tetrahydrofolate => ADP + H+ + phosphate + Tetrahydrofolyl-[Glu](2) | cytosol | 6.3.2.17 | 1158508.3.1580_11_19.peg | -
Formate-Tetrahydrofolate Ligase | ATP + Formate + 5,6,7,8-Tetrahydrofolate => 10-Formyltetrahydrofolate + ADP + phosphate | cytosol | 6.3.2.17 | UEW_RS11925 | -
Folylpolyglutamate Synthetase (10Fthf) | 10-Formyltetrahydrofolate + ATP + 4 L-glutamate => 10-formyltetrahydrofolate-[Glu](5) + ADP + 3 H2O + H+ + phosphate | cytosol | 6.3.2.17 | UEW_RS11535 and UEW_RS11535 | -
Methenyltetrahydrofolate Cyclohydrolase | H2O + 5,10-Methenyltetrahydrofolate <=> 10-Formyltetrahydrofolate + H+ | cytosol | 3.5.4.9 | UEW_RS11925 or (UEW_RS07985 and UEW_RS07985) | -
dihydropteroate synthase | 2-Amino-4-hydroxy-6-hydroxymethyl-7,8-dihydropteridine diphosphate + 4-Aminobenzoate => Dihydropteroate + Diphosphate | cytosol | 2.5.1.15 | 1158508.3.417.peg | -
alkaline phosphatase (Dihydroneopterin) | 7,8-dihydroneopterin 3-triphosphate(4-) + 3 H2O => Dihydroneopterin + 2 H+ + 3 phosphate | cytosol | 3.1.3.1 | UEW_RS16955 | -
dihydroneopterin aldolase | Dihydroneopterin => 2-Amino-4-hydroxy-6-hydroxymethyl-7,8-dihydropteridine + glycolaldehyde | cytosol | 4.1.2.25 | 1158508.3.418_7.peg | -
2-amino-4-hydroxy-6-hydroxymethyldihydropteridine diphosphokinase | 2-Amino-4-hydroxy-6-hydroxymethyl-7,8-dihydropteridine + ATP => 2-Amino-4-hydroxy-6-hydroxymethyl-7,8-dihydropteridine diphosphate + AMP + H+ | cytosol | 2.7.6.3 | 1158508.3.419.peg | -
Meso-diaminopimelate D-dehydrogenase | meso-2,6-Diaminoheptanedioate + H2O + NADP+ <=> H+ + L-2-Amino-6-oxopimelate + NADPH + Ammonium | cytosol | 1.4.1.16 | 1158508.3.1261.peg | -
Dihydroneopterin triphosphate pyrophosphatase | 7,8-dihydroneopterin 3-triphosphate(4-) + H2O => Dihydroneopterin monophosphate + H+ + Diphosphate | cytosol | 3.6.1.- | - | -
Dihydroneopterin monophosphate dephosphorylase | Dihydroneopterin monophosphate + H2O => Dihydroneopterin + phosphate | cytosol | 3.6.1.- | - | -
5-Formethyltetrahydrofolate Cyclo-Ligase | 5-formyltetrahydrofolate(2-) + ATP => ADP + 5,10-Methenyltetrahydrofolate + phosphate | cytosol | 6.3.3.2 | UEW_RS11005 | -
Methylenetetrahydrofolate Dehydrogenase (NADP) | 5,10-Methylenetetrahydrofolate + NADP+ <=> 5,10-Methenyltetrahydrofolate + NADPH | cytosol | 1.5.1.5 | UEW_RS07985 and UEW_RS07985 | -
methylenetetrahydrofolate reductase NADPH2 | 5-Methyltetrahydrofolate + NADP+ <=> 2 H+ + 5,10-Methylenetetrahydrofolate + NADPH | cytosol | 1.5.1.20 | UEW_RS04590 | -
GTP 7, 8-8, 9-Dihydrolase | GTP + H2O => Formamidopyrimidine nucleoside triphosphate | cytosol | 3.5.4.16 | UEW_RS05680 | -
Formamidopyrimidine Nucleoside Triphosphate 7, 8-8, 9-Dihydrolase | Formamidopyrimidine nucleoside triphosphate + H2O => 2,5-Diaminopyrimidine nucleoside triphosphate + Formate + H+ | cytosol | 3.5.4.16 | UEW_RS05680 | -
GTP 7, 8-8, 9-Dihydrolase | 2,5-Diaminopyrimidine nucleoside triphosphate => 2,5-Diamino-6-(5-triphosphoryl-3,4-trihydroxy-2-oxopentyl)- amino-4-oxopyrimidine | cytosol | 3.5.4.16 | UEW_RS05680 | -
2-Amino-4-Hydroxy-6- (Erythro-1, 2, 3-Trihydroxypropyl) Dihydropteridine Triphosphate 7, 8-8, 9-Dihydrolase | 7,8-dihydroneopterin 3-triphosphate(4-) + H2O => 2,5-Diamino-6-(5-triphosphoryl-3,4-trihydroxy-2-oxopentyl)- amino-4-oxopyrimidine | cytosol | 3.5.4.16 | UEW_RS05680 | -

Genes: 1158508.3.626.peg, 1158508.3.624_21.peg, 1158508.3.625_22.peg, UEW_RS16955, 1158508.3.1261.peg, UEW_RS10040, UEW_RS17805, 1158508.3.1290_12.peg, 1158508.3.2699_12.peg, 1158508.3.1580_11_19.peg, 1158508.3.418_7.peg, UEW_RS05365, 1158508.3.417.peg, UEW_RS11535, UEW_RS11005, UEW_RS11925, 1158508.3.419.peg, UEW_RS04590, UEW_RS07985, UEW_RS05680